A KEGG organism pathway
Organism: Streptococcus equi subsp. zooepidemicus ATCC 35246 (Prokaryotes > Bacteria > Bacilli > Streptococcus) (part 4 of 4)
Derived from the reference map by orthology, which does not show that the pathway is active here.

Further reactions:
Galactosylceramide <=> GM4. Galactosylceramide + N-Acetylneuraminate <=> GM4 + H2O (R04018, EC 3.2.1.18). Catalysed by sialidase-1: SeseC_01852.
(GalNAc)2 (GlcA)1 (S)2 <=> DWA-2. G12336 + H2O <=> DWA-2 + N-Acetylgalactosamine 4-sulfate (R07825, EC 3.2.1.35). Catalysed by hyaluronoglucosaminidase: hya.
Propanoate <=> Propanoyl phosphate. ATP + Propanoate <=> ADP + Propanoyl phosphate (R01353, EC 2.7.2.1). Catalysed by acetate kinase: ackA.
D-Galactosamine 6-phosphate <=> D-Tagatose 6-phosphate. D-Galactosamine 6-phosphate + H2O <=> D-Tagatose 6-phosphate + Ammonia (R08365, EC 3.5.99.-). Catalysed by D-galactosamine 6-phosphate deaminase/isomerase: agaS (SeseC_01003).
D-Tagatose 6-phosphate <=> D-Tagatose 1,6-bisphosphate. D-Tagatose 6-phosphate + ATP <=> D-Tagatose 1,6-bisphosphate + ADP (R03236, EC 2.7.1.11, 2.7.1.144). Catalysed by 6-phosphofructokinase 1: pfk; tagatose 6-phosphate kinase: lacC (SeseC_00550).
D-Tagatose 1,6-bisphosphate <=> D-Glyceraldehyde 3-phosphate. D-Tagatose 1,6-bisphosphate <=> Glycerone phosphate + D-Glyceraldehyde 3-phosphate (R01069, EC 4.1.2.40). Catalysed by tagatose 1,6-diphosphate aldolase: SeseC_00551, SeseC_01004.
D-Tagatose 6-phosphate <=> D-Tagatose 1,6-bisphosphate. CTP + D-Tagatose 6-phosphate <=> CDP + D-Tagatose 1,6-bisphosphate (R03237, EC 2.7.1.11). Catalysed by 6-phosphofructokinase 1: pfk.
D-Tagatose 6-phosphate <=> D-Tagatose 1,6-bisphosphate. UTP + D-Tagatose 6-phosphate <=> UDP + D-Tagatose 1,6-bisphosphate (R03238, EC 2.7.1.11). Catalysed by 6-phosphofructokinase 1: pfk.
D-Tagatose 6-phosphate <=> D-Tagatose 1,6-bisphosphate. ITP + D-Tagatose 6-phosphate <=> IDP + D-Tagatose 1,6-bisphosphate (R03239, EC 2.7.1.11). Catalysed by 6-phosphofructokinase 1: pfk.
myo-Inositol 4-phosphate <=> myo-Inositol. myo-Inositol 4-phosphate + H2O <=> myo-Inositol + Orthophosphate (R01186, EC 3.1.3.25). Catalysed by myo-inositol-1(or 4)-monophosphatase: suhB.
Glycerone <=> Glycerol. Glycerol + NAD+ <=> Glycerone + NADH + H+ (R01034, EC 1.1.1.6). Catalysed by glycerol dehydrogenase: gldA (SeseC_02453).
3,4-Dihydroxymandelaldehyde <=> 3,4-Dihydroxyphenylethyleneglycol. 3,4-Dihydroxyphenylethyleneglycol + NAD+ <=> 3,4-Dihydroxymandelaldehyde + NADH + H+ (R04880, EC 1.1.1.1). Catalysed by acetaldehyde dehydrogenase / alcohol dehydrogenase: adhE; alcohol dehydrogenase, propanol-preferring: adhP.
3'-Phosphoadenylyl sulfate <=> Adenylyl sulfate. 3'-Phosphoadenylyl sulfate + H2O <=> Adenylyl sulfate + Orthophosphate (R00508, EC 3.1.3.7). Catalysed by bifunctional oligoribonuclease and PAP phosphatase NrnA: SeseC_01014.
Lactose <=> alpha-D-Glucose + D-Galactose. Lactose + H2O <=> alpha-D-Glucose + D-Galactose (R01678, EC 3.2.1.23). Catalysed by beta-galactosidase: lacZ (SeseC_02018).
Lactose <=> Lactose 6'-phosphate. Protein N(pi)-phospho-L-histidine + Lactose <=> Protein histidine + Lactose 6'-phosphate (R04393, EC 2.7.1.207). Catalysed by lactose PTS system EIIA component: lacF (SeseC_00554); lactose PTS system EIICB component: SeseC_00555.
Lactose 6'-phosphate <=> D-Galactose 6-phosphate. Lactose 6'-phosphate + H2O <=> beta-D-Glucose + D-Galactose 6-phosphate (R03256, EC 3.2.1.85). Catalysed by 6-phospho-beta-galactosidase: SeseC_00556.
D-Galactose 6-phosphate <=> D-Tagatose 6-phosphate (R03240, EC 5.3.1.26). Catalysed by galactose-6-phosphate isomerase: lacA (SeseC_00548), lacB (SeseC_00549).
Raffinose <=> Melibiose. Raffinose + H2O <=> Melibiose + D-Fructose (R02410, EC 3.2.1.26). Catalysed by beta-fructofuranosidase: sacA.
Stachyose <=> D-Gal alpha 1->6D-Gal alpha 1->6D-Glucose. Stachyose + H2O <=> D-Gal alpha 1->6D-Gal alpha 1->6D-Glucose + D-Fructose (R03635, EC 3.2.1.26). Catalysed by beta-fructofuranosidase: sacA.
sn-Glycerol 3-phosphate <=> Glycerone phosphate. sn-Glycerol 3-phosphate + NAD+ <=> Glycerone phosphate + NADH + H+ (R00842, EC 1.1.1.94). Catalysed by glycerol-3-phosphate dehydrogenase (NAD(P)+): gpsA (SeseC_00256).
sn-Glycerol 3-phosphate <=> Glycerone phosphate. sn-Glycerol 3-phosphate + NADP+ <=> Glycerone phosphate + NADPH + H+ (R00844, EC 1.1.1.94). Catalysed by glycerol-3-phosphate dehydrogenase (NAD(P)+): gpsA.
sn-Glycerol 3-phosphate <=> Glycerol. ATP + Glycerol <=> ADP + sn-Glycerol 3-phosphate (R00847, EC 2.7.1.30). Catalysed by glycerol kinase: glpK (SeseC_02145).
sn-Glycerol 3-phosphate <=> 1-Acyl-sn-glycerol 3-phosphate. Acyl phosphate + sn-Glycerol 3-phosphate <=> 1-Acyl-sn-glycerol 3-phosphate + Orthophosphate (R12241, EC 2.3.1.275). Catalysed by acyl phosphate:glycerol-3-phosphate acyltransferase: plsY (SeseC_01505).
1,2-Diacyl-sn-glycerol <=> Phosphatidate. ATP + 1,2-Diacyl-sn-glycerol <=> ADP + Phosphatidate (R02240, EC 2.7.1.107). Catalysed by diacylglycerol kinase (ATP): SeseC_01054, SeseC_01255.
Diglucosyldiacylglycerol <=> Glycerophosphoglycoglycerolipid. Phosphatidylglycerol + Diglucosyldiacylglycerol <=> 1,2-Diacyl-sn-glycerol + Glycerophosphoglycoglycerolipid (R05081, EC 2.7.8.20). Catalysed by lipoteichoic acid synthase: SeseC_01147.
1,2-Diacyl-sn-glycerol <=> 1,2-Diacyl-3-alpha-D-glucosyl-sn-glycerol. UDP-glucose + 1,2-Diacyl-sn-glycerol <=> UDP + 1,2-Diacyl-3-alpha-D-glucosyl-sn-glycerol (R10850, EC 2.4.1.337). Catalysed by 1,2-diacylglycerol 3-alpha-glucosyltransferase: ugtP (SeseC_01819).
1,2-Diacyl-3-alpha-D-glucosyl-sn-glycerol <=> alpha-Kojibiosyldiacylglycerol. UDP-glucose + 1,2-Diacyl-3-alpha-D-glucosyl-sn-glycerol <=> UDP + alpha-Kojibiosyldiacylglycerol (R05164, EC 2.4.1.208). Catalysed by 1,2-diacylglycerol-3-alpha-glucose alpha-1,2-glucosyltransferase: SeseC_01820.
alpha-Kojibiosyldiacylglycerol <=> Glycerophosphoglycoglycerolipid. Phosphatidylglycerol + alpha-Kojibiosyldiacylglycerol <=> 1,2-Diacyl-sn-glycerol + Glycerophosphoglycoglycerolipid (R10849, EC 2.7.8.20). Catalysed by lipoteichoic acid synthase: SeseC_01147.
N-Acetyl-D-glucosamine 6-phosphate <=> D-Glucosamine 6-phosphate. N-Acetyl-D-glucosamine 6-phosphate + H2O <=> D-Glucosamine 6-phosphate + Acetate (R02059, EC 3.5.1.25). Catalysed by N-acetylglucosamine-6-phosphate deacetylase: nagA (SeseC_00575).
N-Acetyl-D-glucosamine 6-phosphate <=> N-Acetyl-D-mannosamine 6-phosphate (R02087, EC 5.1.3.9). Catalysed by N-acylglucosamine-6-phosphate 2-epimerase: nanE (SeseC_00291), nanE (SeseC_00296).
CDP-diacylglycerol <=> Phosphatidylglycerophosphate. CDP-diacylglycerol + sn-Glycerol 3-phosphate <=> CMP + Phosphatidylglycerophosphate (R01801, EC 2.7.8.5). Catalysed by CDP-diacylglycerol---glycerol-3-phosphate 3-phosphatidyltransferase: pgsA (SeseC_02587).
Cardiolipin <=> Phosphatidylglycerol. 2 Phosphatidylglycerol <=> Cardiolipin + Glycerol (R07390, EC 2.7.8.-). Catalysed by cardiolipin synthase A/B: cls (SeseC_01243).
D-Glucose 6-phosphate <=> D-Glucose. ATP + D-Glucose <=> ADP + D-Glucose 6-phosphate (R00299, EC 2.7.1.2). Catalysed by glucokinase: glk.
D-Glucose 6-phosphate <=> D-Fructose 6-phosphate (R00771, EC 5.3.1.9). Catalysed by glucose-6-phosphate isomerase: gpi.
Lactosylceramide <=> Glucosylceramide. Lactosylceramide + H2O <=> Glucosylceramide + D-Galactose (R03355, EC 3.2.1.23). Catalysed by beta-galactosidase: lacZ.
Cys-Gly <=> Glycine + L-Cysteine. Cys-Gly + H2O <=> L-Cysteine + Glycine (R00899, EC 3.4.11.2). Catalysed by aminopeptidase N: pepN (SeseC_01210).
R-S-Cysteinylglycine <=> S-Substituted L-cysteine. R-S-Cysteinylglycine + H2O <=> S-Substituted L-cysteine + Glycine (R04951, EC 3.4.11.2). Catalysed by aminopeptidase N: pepN.
Glutathione disulfide <=> Glutathione. 2 Glutathione + NADP+ <=> Glutathione disulfide + NADPH + H+ (R00115, EC 1.8.1.7). Catalysed by glutathione reductase (NADPH): gsr (SeseC_01153).
Glutathione disulfide <=> Glutathione. Hydrogen peroxide + 2 Glutathione <=> Glutathione disulfide + 2 H2O (R00274, EC 1.11.1.9). Catalysed by glutathione peroxidase: gpo (SeseC_00965).
4-Hydroxy-2-oxoglutarate <=> Glyoxylate. 4-Hydroxy-2-oxoglutarate <=> Pyruvate + Glyoxylate (R00470, EC 4.1.3.42). Catalysed by 2-dehydro-3-deoxyphosphogluconate aldolase / (4S)-4-hydroxy-2-oxoglutarate aldolase: eda.
L-Asparagine <=> L-Aspartate. ATP + L-Aspartate + Ammonia <=> AMP + Diphosphate + L-Asparagine (R00483, EC 6.3.1.1). Catalysed by aspartate--ammonia ligase: asnA (SeseC_00696).
L-Asparagine <=> L-Aspartate. L-Asparagine + H2O <=> L-Aspartate + Ammonia (R00485, EC 3.5.1.1). Catalysed by L-asparaginase: ansA (SeseC_00449).
ITP <=> IMP. ITP + H2O <=> IMP + Diphosphate (R00720, EC 3.6.1.66). Catalysed by XTP/dITP diphosphohydrolase: SeseC_02199.
ITP <=> IDP. ATP + IDP <=> ADP + ITP (R00722, EC 2.7.4.6). Catalysed by nucleoside-diphosphate kinase: ndk.
Ethanol <=> Acetaldehyde. Ethanol + NAD+ <=> Acetaldehyde + NADH + H+ (R00754, EC 1.1.1.1). Catalysed by acetaldehyde dehydrogenase / alcohol dehydrogenase: adhE; alcohol dehydrogenase, propanol-preferring: adhP.
D-Ribose <=> D-Ribose 5-phosphate. ATP + D-Ribose <=> ADP + D-Ribose 5-phosphate (R01051, EC 2.7.1.15). Catalysed by ribokinase: rbsK (SeseC_00566).
ADP-ribose <=> D-Ribose 5-phosphate. ADP-ribose + H2O <=> AMP + D-Ribose 5-phosphate (R01054, EC 3.6.1.13, 3.6.1.-). Catalysed by ADP-ribose diphosphatase: nudF (SeseC_01987).
Butanal <=> Butanoyl-CoA. Butanal + CoA + NAD+ <=> Butanoyl-CoA + NADH + H+ (R01172, EC 1.2.1.10). Catalysed by acetaldehyde dehydrogenase / alcohol dehydrogenase: adhE.
L-Asparagine <=> 2-Oxosuccinamate. L-Asparagine + 2-Oxo acid <=> 2-Oxosuccinamate + L-Amino acid (R01346, EC 2.6.1.14). Catalysed by asparagine---oxo-acid transaminase: aspB (SeseC_00985).
Deoxycytidine <=> dCMP. dCMP + H2O <=> Deoxycytidine + Orthophosphate (R01664, EC 3.1.3.5, 3.1.3.-). Catalysed by 5'-nucleotidase: SeseC_01430; pyrimidine 5'-nucleotidase: SeseC_01046.
Butanoic acid <=> Butanoyl-CoA. Butanoyl-CoA + Acetate <=> Butanoic acid + Acetyl-CoA (R01179, EC 2.8.3.8). Catalysed by acetate CoA/acetoacetate CoA-transferase alpha subunit: atoD; acetate CoA/acetoacetate CoA-transferase beta subunit: scoB.
(R)-S-Lactoylglutathione <=> (R)-Lactate. (R)-S-Lactoylglutathione + H2O <=> Glutathione + (R)-Lactate (R01736, EC 3.1.2.6). Catalysed by hydroxyacylglutathione hydrolase: SeseC_00982.
(S)-Lactaldehyde <=> Methylglyoxal. (S)-Lactaldehyde + NAD+ <=> Methylglyoxal + NADH + H+ (R10715, EC 1.1.1.6). Catalysed by glycerol dehydrogenase: gldA.
Nicotinamide-beta-riboside <=> Nicotinamide. Nicotinamide-beta-riboside + Orthophosphate <=> Nicotinamide + alpha-D-Ribose 1-phosphate (R02294, EC 2.4.2.1). Catalysed by purine-nucleoside phosphorylase: punA.
Nicotinamide-beta-riboside <=> Nicotinamide D-ribonucleotide. Nicotinamide D-ribonucleotide + H2O <=> Nicotinamide-beta-riboside + Orthophosphate (R02323, EC 3.1.3.5). Catalysed by 5'-nucleotidase: SeseC_01430.
Nicotinamide D-ribonucleotide <=> NAD+. ATP + Nicotinamide D-ribonucleotide <=> Diphosphate + NAD+ (R00137, EC 2.7.7.18). Catalysed by nicotinate-nucleotide adenylyltransferase: nadD.
Deoxycytidine <=> Deoxyuridine. Deoxycytidine + H2O <=> Deoxyuridine + Ammonia (R02485, EC 3.5.4.5). Catalysed by cytidine deaminase: cdd.
Deoxyuridine <=> dUMP. ATP + Deoxyuridine <=> ADP + dUMP (R02099, EC 2.7.1.21). Catalysed by thymidine kinase: tdk.
Deoxyuridine <=> dUMP. dUMP + H2O <=> Deoxyuridine + Orthophosphate (R02102, EC 3.1.3.5, 3.1.3.-). Catalysed by 5'-nucleotidase: SeseC_01430; pyrimidine 5'-nucleotidase: SeseC_01046.
Deoxyuridine <=> Uracil. Deoxyuridine + Orthophosphate <=> Uracil + 2-Deoxy-D-ribose 1-phosphate (R02484, EC 2.4.2.2, 2.4.2.1). Catalysed by pyrimidine-nucleoside phosphorylase: pdp; purine-nucleoside phosphorylase: punA.
beta-D-Fructose 6-phosphate <=> alpha-D-Glucose 6-phosphate. alpha-D-Glucose 6-phosphate <=> beta-D-Fructose 6-phosphate (R02740, EC 5.3.1.9). Catalysed by glucose-6-phosphate isomerase: gpi.
2-Deoxy-D-ribose 1-phosphate <=> 2-Deoxy-D-ribose 5-phosphate (R02749, EC 5.4.2.7). Catalysed by phosphopentomutase: deoB.
2-Deoxy-D-ribose 5-phosphate <=> D-Glyceraldehyde 3-phosphate. 2-Deoxy-D-ribose 5-phosphate <=> D-Glyceraldehyde 3-phosphate + Acetaldehyde (R01066, EC 4.1.2.4). Catalysed by deoxyribose-phosphate aldolase: deoC (SeseC_01230).
2-Deoxy-D-ribose 5-phosphate <=> Deoxyribose. 2-Deoxy-D-ribose 5-phosphate + ADP <=> Deoxyribose + ATP (R02750, EC 2.7.1.15). Catalysed by ribokinase: rbsK.
3-Oxoacyl-[acyl-carrier protein] <=> (3R)-3-Hydroxyacyl-[acyl-carrier protein]. (3R)-3-Hydroxyacyl-[acyl-carrier protein] + NADP+ <=> 3-Oxoacyl-[acyl-carrier protein] + NADPH + H+ (R02767, EC 1.1.1.100). Catalysed by 3-oxoacyl-[acyl-carrier protein] reductase: fabG.
(3R)-3-Hydroxyacyl-[acyl-carrier protein] <=> trans-2,3-Dehydroacyl-[acyl-carrier protein]. (3R)-3-Hydroxyacyl-[acyl-carrier protein] <=> trans-2,3-Dehydroacyl-[acyl-carrier protein] + H2O (R10208, EC 4.2.1.59). Catalysed by 3-hydroxyacyl-[acyl-carrier-protein] dehydratase: fabZ.
UDP-N-acetylmuramoyl-L-alanine <=> UDP-N-acetylmuramoyl-L-alanyl-D-glutamate. ATP + UDP-N-acetylmuramoyl-L-alanine + D-Glutamate <=> ADP + Orthophosphate + UDP-N-acetylmuramoyl-L-alanyl-D-glutamate (R02783, EC 6.3.2.9). Catalysed by UDP-N-acetylmuramoylalanine--D-glutamate ligase: murD (SeseC_00714).
UDP-N-acetylmuramoyl-L-alanyl-D-glutamate <=> UDP-N-acetylmuramoyl-L-alanyl-gamma-D-glutamyl-L-lysine. ATP + UDP-N-acetylmuramoyl-L-alanyl-D-glutamate + L-Lysine <=> ADP + Orthophosphate + UDP-N-acetylmuramoyl-L-alanyl-gamma-D-glutamyl-L-lysine (R02786, EC 6.3.2.7). Catalysed by UDP-N-acetylmuramoyl-L-alanyl-D-glutamate-L-lysine ligase: murE (SeseC_02166).
UDP-N-acetylmuramoyl-L-alanyl-gamma-D-glutamyl-L-lysine <=> UDPMurNAc(oyl-L-Ala-D-gamma-Glu-L-Lys-D-Ala-D-Ala). ATP + UDP-N-acetylmuramoyl-L-alanyl-gamma-D-glutamyl-L-lysine + D-Alanyl-D-alanine <=> ADP + Orthophosphate + UDPMurNAc(oyl-L-Ala-D-gamma-Glu-L-Lys-D-Ala-D-Ala) (R04573, EC 6.3.2.10). Catalysed by UDP-N-acetylmuramoyl-tripeptide--D-alanyl-D-alanine ligase: murF.
UDPMurNAc(oyl-L-Ala-D-gamma-Glu-L-Lys-D-Ala-D-Ala) <=> MurAc(oyl-L-Ala-D-gamma-Glu-L-Lys-D-Ala-D-Ala)-diphospho-undecaprenol. UDPMurNAc(oyl-L-Ala-D-gamma-Glu-L-Lys-D-Ala-D-Ala) + di-trans,poly-cis-Undecaprenyl phosphate <=> UMP + MurAc(oyl-L-Ala-D-gamma-Glu-L-Lys-D-Ala-D-Ala)-diphospho-undecaprenol (R05629, EC 2.7.8.13). Catalysed by phospho-N-acetylmuramoyl-pentapeptide-transferase: mraY.
MurAc(oyl-L-Ala-D-gamma-Glu-L-Lys-D-Ala-D-Ala)-diphospho-undecaprenol <=> Undecaprenyl-diphospho-N-acetylmuramoyl-(N-acetylglucosamine)-L-alanyl-gamma-D-glutamyl-L-lysyl-D-alanyl-D-alanine. MurAc(oyl-L-Ala-D-gamma-Glu-L-Lys-D-Ala-D-Ala)-diphospho-undecaprenol + UDP-N-acetyl-alpha-D-glucosamine <=> Undecaprenyl-diphospho-N-acetylmuramoyl-(N-acetylglucosamine)-L-alanyl-gamma-D-glutamyl-L-lysyl-D-alanyl-D-alanine + UDP (R05662, EC 2.4.1.227). Catalysed by UDP-N-acetylglucosamine--N-acetylmuramyl-(pentapeptide) pyrophosphoryl-undecaprenol N-acetylglucosamine transferase: murG.
Undecaprenyl-diphospho-N-acetylmuramoyl-(N-acetylglucosamine)-L-alanyl-gamma-D-glutamyl-L-lysyl-D-alanyl-D-alanine <=> Undecaprenyl-diphospho-N-acetylmuramoyl-(N-acetylglucosamine)-L-alanyl-D-isoglutaminyl-L-lysyl-D-alanyl-D-alanine. ATP + Undecaprenyl-diphospho-N-acetylmuramoyl-(N-acetylglucosamine)-L-alanyl-gamma-D-glutamyl-L-lysyl-D-alanyl-D-alanine + Ammonia <=> ADP + Orthophosphate + Undecaprenyl-diphospho-N-acetylmuramoyl-(N-acetylglucosamine)-L-alanyl-D-isoglutaminyl-L-lysyl-D-alanyl-D-alanine (R05030, EC 6.3.5.13). Catalysed by lipid II isoglutaminyl synthase (glutamine-hydrolysing): SeseC_01573; lipid II isoglutaminyl synthase (glutamine-hydrolysing): murE (SeseC_01572).
Undecaprenyl-diphospho-N-acetylmuramoyl-(N-acetylglucosamine)-L-alanyl-gamma-D-glutamyl-L-lysyl-D-alanyl-D-alanine <=> Undecaprenyl-diphospho-N-acetylmuramoyl-(N-acetylglucosamine)-L-alanyl-gamma-D-glutamyl-L-lysyl-(L-alanyl)-D-alanyl-D-alanine. L-Alanyl-tRNA + Undecaprenyl-diphospho-N-acetylmuramoyl-(N-acetylglucosamine)-L-alanyl-gamma-D-glutamyl-L-lysyl-D-alanyl-D-alanine <=> tRNA(Ala) + Undecaprenyl-diphospho-N-acetylmuramoyl-(N-acetylglucosamine)-L-alanyl-gamma-D-glutamyl-L-lysyl-(L-alanyl)-D-alanyl-D-alanine (R08779, EC 2.3.2.10). Catalysed by serine/alanine adding enzyme: SeseC_01341, SeseC_01704.
Undecaprenyl-diphospho-N-acetylmuramoyl-(N-acetylglucosamine)-L-alanyl-gamma-D-glutamyl-L-lysyl-(L-alanyl)-D-alanyl-D-alanine <=> Undecaprenyl-diphospho-N-acetylmuramoyl-(N-acetylglucosamine)-L-alanyl-gamma-D-glutamyl-L-lysyl-(L-alanyl-L-alanyl)-D-alanyl-D-alanine. L-Alanyl-tRNA + Undecaprenyl-diphospho-N-acetylmuramoyl-(N-acetylglucosamine)-L-alanyl-gamma-D-glutamyl-L-lysyl-(L-alanyl)-D-alanyl-D-alanine <=> tRNA(Ala) + Undecaprenyl-diphospho-N-acetylmuramoyl-(N-acetylglucosamine)-L-alanyl-gamma-D-glutamyl-L-lysyl-(L-alanyl-L-alanyl)-D-alanyl-D-alanine (R08780, EC 2.3.2.-). Catalysed by alanine adding enzyme: SeseC_01705.
XTP <=> Xanthosine 5'-phosphate. XTP + H2O <=> Xanthosine 5'-phosphate + Diphosphate (R02720, EC 3.6.1.66). Catalysed by XTP/dITP diphosphohydrolase: SeseC_02199.
Pantetheine <=> Pantetheine 4'-phosphate. ATP + Pantetheine <=> ADP + Pantetheine 4'-phosphate (R02971, EC 2.7.1.33). Catalysed by type I pantothenate kinase: coaA.
3-Mercaptolactate <=> Mercaptopyruvate. 3-Mercaptolactate + NAD+ <=> Mercaptopyruvate + NADH + H+ (R03104, EC 1.1.1.27). Catalysed by L-lactate dehydrogenase: ldh.
UDP-N-acetylmuramoyl-L-alanine <=> UDP-N-acetylmuramate. ATP + UDP-N-acetylmuramate + L-Alanine <=> ADP + Orthophosphate + UDP-N-acetylmuramoyl-L-alanine (R03193, EC 6.3.2.8). Catalysed by UDP-N-acetylmuramate--alanine ligase: murC (SeseC_02212).
Carbamate <=> Carbamoyl phosphate. ATP + Carbamate <=> ADP + Carbamoyl phosphate (R01395, EC 2.7.2.2, 6.3.5.5). Catalysed by carbamate kinase: arcC; carbamoyl-phosphate synthase large subunit: carB; carbamoyl-phosphate synthase small subunit: carA.
L-Selenocysteine <=> L-Alanine + Hydrogen selenide. L-Selenocysteine + Reduced acceptor <=> Hydrogen selenide + L-Alanine + Acceptor (R03599, EC 4.4.1.16). Catalysed by cysteine desulfurase / selenocysteine lyase: sufS (SeseC_02268).
Glutaminyl-tRNA <=> L-Glutamyl-tRNA(Gln). Glutaminyl-tRNA + L-Glutamate + Orthophosphate + ADP <=> L-Glutamyl-tRNA(Gln) + L-Glutamine + ATP + H2O (R03905, EC 6.3.5.7). Catalysed by aspartyl-tRNA(Asn)/glutamyl-tRNA(Gln) amidotransferase subunit A: gatA (SeseC_00459); aspartyl-tRNA(Asn)/glutamyl-tRNA(Gln) amidotransferase subunit B: gatB (SeseC_00460); aspartyl-tRNA(Asn)/glutamyl-tRNA(Gln) amidotransferase subunit C: gatC (SeseC_00458).
L-Glutamyl-tRNA(Gln) <=> L-Glutamate. ATP + L-Glutamate + tRNA(Gln) <=> AMP + Diphosphate + L-Glutamyl-tRNA(Gln) (R03651, EC 6.1.1.24). Catalysed by nondiscriminating glutamyl-tRNA synthetase: gltX1.
GM3 <=> Lactosylceramide. Lactosylceramide + N-Acetylneuraminate <=> GM3 + H2O (R03491, EC 3.2.1.18). Catalysed by sialidase-1: SeseC_01852.
L-Selenomethionine <=> Selenomethionyl-tRNA(Met). ATP + L-Selenomethionine + tRNA(Met) <=> AMP + Diphosphate + Selenomethionyl-tRNA(Met) (R04773, EC 6.1.1.10). Catalysed by methionyl-tRNA synthetase: metG (SeseC_00623).
D-Urobilinogen <=> Bilirubin beta-diglucuronide. Bilirubin beta-diglucuronide + 2 H2O + 3 Reduced acceptor <=> D-Urobilinogen + 2 D-Glucuronate + 3 Acceptor (R04979, EC 3.2.1.31). Catalysed by beta-glucuronidase: gusB.
trans-3-Chloroallyl aldehyde <=> trans-3-Chloro-2-propene-1-ol. trans-3-Chloro-2-propene-1-ol + NAD+ <=> trans-3-Chloroallyl aldehyde + NADH + H+ (R05233, EC 1.1.1.1). Catalysed by acetaldehyde dehydrogenase / alcohol dehydrogenase: adhE; alcohol dehydrogenase, propanol-preferring: adhP.
cis-3-Chloroallyl aldehyde <=> cis-3-Chloro-2-propene-1-ol. cis-3-Chloro-2-propene-1-ol + NAD+ <=> cis-3-Chloroallyl aldehyde + NADH + H+ (R05234, EC 1.1.1.1). Catalysed by acetaldehyde dehydrogenase / alcohol dehydrogenase: adhE; alcohol dehydrogenase, propanol-preferring: adhP.
D-Sorbitol <=> Sorbitol 6-phosphate. Protein N(pi)-phospho-L-histidine + D-Sorbitol <=> Protein histidine + Sorbitol 6-phosphate (R05820, EC 2.7.1.198). Catalysed by glucitol/sorbitol PTS system EIIA component: srlB (SeseC_00243); glucitol/sorbitol PTS system EIIB component: srlE (SeseC_00242); glucitol/sorbitol PTS system EIIC component: srlA (SeseC_00241).
Sorbitol 6-phosphate <=> D-Fructose 6-phosphate. Sorbitol 6-phosphate + NAD+ <=> D-Fructose 6-phosphate + NADH + H+ (R07133, EC 1.1.1.140). Catalysed by sorbitol-6-phosphate 2-dehydrogenase: SeseC_00237.
(R)-Lipoate <=> Lipoyl-AMP. ATP + (R)-Lipoate <=> Diphosphate + Lipoyl-AMP (R07770, EC 6.3.1.20). Catalysed by lipoate---protein ligase: lplA.
N-Acetyl-D-galactosamine <=> N-Acetyl-D-galactosamine 6-phosphate. N-Acetyl-D-galactosamine + Protein N(pi)-phospho-L-histidine <=> N-Acetyl-D-galactosamine 6-phosphate + Protein histidine (R08366, EC 2.7.1.-). Catalysed by N-acetylgalactosamine PTS system EIIA component: SeseC_01687; N-acetylgalactosamine PTS system EIIB component: agaV (SeseC_01690); N-acetylgalactosamine PTS system EIIC component: agaC (SeseC_01691); N-acetylgalactosamine PTS system EIID component: agaD (SeseC_01692).
D-Galactosamine <=> D-Galactosamine 6-phosphate. D-Galactosamine + Protein N(pi)-phospho-L-histidine <=> D-Galactosamine 6-phosphate + Protein histidine (R08367, EC 2.7.1.-). Catalysed by N-acetylgalactosamine PTS system EIIA component: SeseC_01687.
scyllo-Inositol <=> 2,4,6/3,5-Pentahydroxycyclohexanone. scyllo-Inositol + NADP+ <=> 2,4,6/3,5-Pentahydroxycyclohexanone + NADPH + H+ (R09954, EC 1.1.1.-). Catalysed by scyllo-inositol 2-dehydrogenase (NADP+): SeseC_01992.
Maltose 6'-phosphate <=> Maltose. Maltose 6'-phosphate + H2O <=> Maltose + Orthophosphate (R10486, EC 3.1.3.90). Catalysed by maltose 6'-phosphate phosphatase: SeseC_02420.
Propan-2-ol <=> Acetone. Propan-2-ol + NAD+ <=> Acetone + NADH + H+ (R10703, EC 1.1.1.-). Catalysed by alcohol dehydrogenase: adh (SeseC_00053).
Propane-1,2-diol <=> Hydroxyacetone. Propane-1,2-diol + NAD+ <=> Hydroxyacetone + NADH + H+ (R10717, EC 1.1.1.6). Catalysed by glycerol dehydrogenase: gldA.
L-Allothreonine <=> L-2-Amino-3-oxobutanoic acid. L-Allothreonine + NADP+ <=> L-2-Amino-3-oxobutanoic acid + NADPH + H+ (R10851, EC 1.1.1.381). Catalysed by 3-hydroxy acid dehydrogenase / malonic semialdehyde reductase: SeseC_01367.
(S)-2-Aminobutanoate <=> 2-Oxobutanoate. (S)-2-Aminobutanoate + 2-Oxoglutarate <=> 2-Oxobutanoate + L-Glutamate (R10991, EC 2.6.1.42). Catalysed by branched-chain amino acid aminotransferase: ilvE.
(R)-Lipoate <=> Enzyme N6-(lipoyl)lysine. ATP + (R)-Lipoate + [Lipoyl-carrier protein]-L-lysine <=> Protein N6-(lipoyl)lysine + AMP + Diphosphate (R11143, EC 6.3.1.20). Catalysed by lipoate---protein ligase: lplA.
Acyl-[acyl-carrier protein] <=> Acyl phosphate. Acyl-[acyl-carrier protein] + Orthophosphate <=> Acyl phosphate + Acyl-carrier protein (R12240, EC 2.3.1.274). Catalysed by phosphate acyltransferase: plsX (SeseC_00026).
(R)-Lipoate <=> Lipoylprotein. ATP + (R)-Lipoate + Glycine cleavage system H <=> Lipoylprotein + AMP + Diphosphate (R12433, EC 6.3.1.20). Catalysed by lipoate---protein ligase: lplA.
Dihydrolipoate <=> Dihydrolipoyl-AMP. ATP + Dihydrolipoate <=> Dihydrolipoyl-AMP + Diphosphate (R12434). Catalysed by lipoate---protein ligase: lplA.
Acyl-[acyl-carrier protein] + Malonyl-[acyl-carrier protein] <=> 3-Oxoacyl-[acyl-carrier protein] + CO2 + Acyl-carrier protein (R02768, EC 2.3.1.179). Catalysed by 3-oxoacyl-[acyl-carrier-protein] synthase II: fabF.

Other genes on the map:
pbp2B (SeseC_00773): penicillin-binding protein 2b [K00687]
atpB (SeseC_01064): F0F1 ATP synthase subunit A [K02108]
atpF (SeseC_01065): ATP synthase B chain [K02109]
SeseC_01063: F0F1 ATP synthase subunit C [K02110]
atpA (SeseC_01067): F0F1 ATP synthase subunit alpha [K02111; EC 7.1.2.2, 7.2.2.1]
atpD (SeseC_01069): F0F1 ATP synthase subunit beta [K02112; EC 7.1.2.2, 7.2.2.1]
atpH (SeseC_01066): ATP synthase delta chain [K02113]
atpC (SeseC_01070): F0F1 ATP synthase subunit epsilon [K02114]
atpG (SeseC_01068): F0F1 ATP synthase subunit gamma [K02115]
nagB (SeseC_00795): glucosamine-6-phosphate isomerase [K02564; EC 3.5.99.6]
pbp (SeseC_00102): multimodular transpeptidase-transglycosylase [K03693]
mrcA (SeseC_02105): penicillin-binding protein 1A [K05366; EC 2.4.99.28, 3.4.16.4]
dacC (SeseC_02261): D-alanyl-D-alanine carboxypeptidase precursor DacA.1 [K07258; EC 3.4.16.4]
dacC (SeseC_02262): D-alanyl-D-alanine carboxypeptidase [K07258; EC 3.4.16.4]
vanY (SeseC_00468): D-alanyl-D-alanine carboxypeptidase [K07260; EC 3.4.17.14]
pbp2A (SeseC_00175): multimodular transpeptidase-transglycosylase [K12555; EC 2.4.99.28, 3.4.16.4]
ftsI (SeseC_02126): cell division protein FtsI [K12556]

This pathway is Metabolic pathways - Streptococcus equi subsp. zooepidemicus ATCC 35246.
KEGG pathway sezo01100

Modules complete in this genome:
Cysteine biosynthesis, serine => cysteine (M00021)
C10-C20 isoprenoid biosynthesis, bacteria (M00364)
De novo purine biosynthesis, PRPP + glutamine => IMP (M00048)
Adenine ribonucleotide biosynthesis, IMP => ADP,ATP (M00049)
Guanine ribonucleotide biosynthesis, IMP => GDP,GTP (M00050)
Pyrimidine ribonucleotide biosynthesis, UMP => UDP/UTP,CDP/CTP (M00052)
Deoxyribonucleotide biosynthesis, ADP/GDP/CDP/UDP => dATP/dGTP/dCTP/dUTP (M00053)
beta-Oxidation, acyl-CoA synthesis (M00086)
C1-unit interconversion, prokaryotes (M00140)
Glycolysis, core module involving three-carbon compounds (M00002)
PRPP biosynthesis, ribose-5P => PRPP (M00005)
Glycolysis (Embden-Meyerhof pathway), glucose => pyruvate (M00001)
Pentose phosphate pathway, non-oxidative phase, fructose-6P => ribose-5P (M00007)
Proline biosynthesis, glutamate => proline (M00015)
Threonine biosynthesis, aspartate => homoserine => threonine (M00018)
Coenzyme A biosynthesis, pantothenate => CoA (M00120)
UDP-Glc biosynthesis, Glc => UDP-Glc (M00549)
Ascorbate degradation, ascorbate => D-xylulose-5P (M00550)
Galactose degradation, Leloir pathway, galactose => alpha-D-glucose-1P (M00632)
UDP-Gal biosynthesis, Gal => UDP-Gal (M00554)
F-type ATPase, prokaryotes and chloroplasts (M00157)
Phosphate acetyltransferase-acetate kinase pathway, acetyl-CoA => acetate (M00579)
Fatty acid biosynthesis, initiation (M00082)
Fatty acid biosynthesis, elongation (M00083)
Pyruvate oxidation, pyruvate => acetyl-CoA (M00307)
Glycogen degradation, glycogen => glucose-6P (M00855)
dTDP-L-Rha biosynthesis, Glc-1P => dTDP-L-Rha (M00793)
Glycogen biosynthesis, glucose-1P => glycogen/starch (M00854)
Pyrimidine deoxyribonucleotide biosynthesis, UDP => dTTP (M00938)
UDP-GlcNAc biosynthesis, prokaryotes, Fru-6P => UDP-GlcNAc (M00909)
UDP-MurNAc biosynthesis, Fru-6P => UDP-MurNAc (M00995)

Related pathways:
Glycolysis / Gluconeogenesis; Citrate cycle (TCA cycle); Pentose phosphate pathway; Pentose and glucuronate interconversions; Fructose and mannose metabolism; Galactose metabolism; Ascorbate and aldarate metabolism; Fatty acid biosynthesis; Fatty acid degradation; Oxidative phosphorylation; Arginine biosynthesis; Purine metabolism; Pyrimidine metabolism; Alanine, aspartate and glutamate metabolism; Glycine, serine and threonine metabolism; Monobactam biosynthesis; Cysteine and methionine metabolism; Valine, leucine and isoleucine degradation; Valine, leucine and isoleucine biosynthesis; Lysine biosynthesis; Lysine degradation; Arginine and proline metabolism; Carbapenem biosynthesis; Benzoate degradation; Tryptophan metabolism; Phenylalanine, tyrosine and tryptophan biosynthesis; Taurine and hypotaurine metabolism; Selenocompound metabolism; Cyanoamino acid metabolism; D-Amino acid metabolism; Glutathione metabolism; Starch and sucrose metabolism; Other glycan degradation; Amino sugar and nucleotide sugar metabolism; Streptomycin biosynthesis; Polyketide sugar unit biosynthesis; Acarbose and validamycin biosynthesis; O-Antigen nucleotide sugar biosynthesis; O-Antigen repeat unit biosynthesis; Exopolysaccharide biosynthesis; Peptidoglycan biosynthesis; Teichoic acid biosynthesis; Glycerolipid metabolism; Inositol phosphate metabolism; Glycerophospholipid metabolism; Sphingolipid metabolism; Pyruvate metabolism; Chloroalkane and chloroalkene degradation; Naphthalene degradation; Aminobenzoate degradation; Glyoxylate and dicarboxylate metabolism; Propanoate metabolism; Styrene degradation; Butanoate metabolism; One carbon pool by folate; Methane metabolism; Carbon fixation by Calvin cycle; Other carbon fixation pathways; Thiamine metabolism; Riboflavin metabolism; Vitamin B6 metabolism; Nicotinate and nicotinamide metabolism; Pantothenate and CoA biosynthesis; Biotin metabolism; Lipoic acid metabolism; Folate biosynthesis; Terpenoid backbone biosynthesis; Limonene degradation; Nitrogen metabolism; Sulfur metabolism
